AGORA2 Escherichia coli DEC4E: Pyrimidine synthesis
Organism: Escherichia coli DEC4E
23 reactions and 22 genes.

1. Carbamoyl-Phosphate Synthase (Glutamine-Hydrolysing), EC 6.3.5.5
   2 ATP + L-glutamine + Water + Bicarbonate → 2 ADP + Carbamoyl phosphate + L-glutamate + 2 proton + hydrogenphosphate  (cytosol)
   Genes: 868153.3.5387_4.peg or 868153.3.5388_1.peg

2. aspartate carbamoyltransferase, EC 2.1.3.2
   L-aspartate + Carbamoyl phosphate → N-Carbamoyl-L-aspartate + proton + hydrogenphosphate  (cytosol)
   Genes: 868153.3.5202_5.peg

3. Dihydroorotase, EC 3.5.2.3
   (S)-dihydroorotate + Water ⇌ N-Carbamoyl-L-aspartate + proton  (cytosol)
   Genes: 868153.3.1564_6.peg

4. CTP Synthase (Glutamine), EC 6.3.4.2
   ATP + L-glutamine + Water + UTP → ADP + CTP + L-glutamate + 2 proton + hydrogenphosphate  (cytosol)
   Genes: 868153.3.3664_19.peg

5. dihydoorotic acid dehydrogenase (quinone8), EC 1.3.5.2
   (S)-dihydroorotate + Ubiquinone-8 → Orotate + Ubiquinol-8  (cytosol)
   Genes: 868153.3.1140_12.peg

6. Orotidine-5-phosphate pyrophosphate phosphoribosyltransferase, EC 2.4.2.10
   Orotate + 5-Phospho-alpha-D-ribose 1-diphosphate → Orotidine 5-phosphate + Diphosphate  (cytosol)
   Genes: 868153.3.4632_13.peg

7. Orotidine-5-Phosphate Decarboxylase, EC 4.1.1.23
   proton + Orotidine 5-phosphate → Carbon dioxide + UMP  (cytosol)
   Genes: 868153.3.2153_14.peg

8. dihydroorotic acid (menaquinone-8), EC 1.3.5.2
   (S)-dihydroorotate + Menaquinone 8 → Menaquinol 8 + Orotate  (cytosol)
   Genes: 868153.3.1140_12.peg

9. Uridine Kinase (ATP:Uridine), EC 2.7.1.213, 2.7.1.48
   ATP + Uridine → ADP + proton + UMP  (cytosol)
   Genes: BC73_RS11925 or WP_001295424.1 or (BC73_RS08200 or WP_000808390.1)

10. cytidine kinase (dCTP:Cytidine), EC 2.7.1.48
   Cytidine + dCTP → CMP + dCDP + proton  (cytosol)
   Genes: BC73_RS11925 or (WP_000808390.1 or BC73_RS08200)

11. cytidine kinase (dUTP:Cytidine), EC 2.7.1.48
   Cytidine + dUTP → CMP + dUDP + proton  (cytosol)
   Genes: BC73_RS11925 or (BC73_RS08200 or WP_000808390.1)

12. cytidine kinase (dATP:Cytidine), EC 2.7.1.48
   Cytidine + dATP → CMP + dADP + proton  (cytosol)
   Genes: BC73_RS11925 or (WP_000808390.1 or BC73_RS08200)

13. cytidine kinase (dGTP:Cytidine), EC 2.7.1.48
   Cytidine + dGTP → CMP + dGDP + proton  (cytosol)
   Genes: BC73_RS11925 or (WP_000808390.1 or BC73_RS08200)

14. cytidine kinase (dTTP:Cytidine), EC 2.7.1.48
   Cytidine + dTTP → CMP + dTDP + proton  (cytosol)
   Genes: BC73_RS11925 or (WP_000808390.1 or BC73_RS08200)

15. uridine kinase (GTP:Uridine), EC 2.7.1.48
   GTP + Uridine → GDP + proton + UMP  (cytosol)
   Genes: BC73_RS11925 or WP_001295424.1 or (WP_000808390.1 or BC73_RS08200)

16. uridine kinase (ITP:Uridine), EC 2.7.1.48
   ITP(3-) + Uridine → proton + IDP(3-) + UMP  (cytosol)
   Genes: BC73_RS11925 or WP_001295424.1 or (BC73_RS08200 or WP_000808390.1)

17. uridine kinase (UTP:Uridine), EC 2.7.1.48
   Uridine + UTP → proton + UDP + UMP  (cytosol)
   Genes: BC73_RS11925 or (WP_000808390.1 or BC73_RS08200)

18. uridine kinase (dCTP:Uridine), EC 2.7.1.48
   dCTP + Uridine → dCDP + proton + UMP  (cytosol)
   Genes: BC73_RS11925 or (BC73_RS08200 or WP_000808390.1)

19. uridine kinase (dUTP:Uridine), EC 2.7.1.48
   dUTP + Uridine → dUDP + proton + UMP  (cytosol)
   Genes: BC73_RS11925 or (WP_000808390.1 or BC73_RS08200)

20. uridine kinase (dATP:Uridine), EC 2.7.1.48
   dATP + Uridine → dADP + proton + UMP  (cytosol)
   Genes: BC73_RS11925 or (BC73_RS08200 or WP_000808390.1)

21. uridine kinase (dGTP:Uridine), EC 2.7.1.48
   dGTP + Uridine → dGDP + proton + UMP  (cytosol)
   Genes: BC73_RS11925 or (WP_000808390.1 or BC73_RS08200)

22. uridine kinase (dTTP:Uridine), EC 2.7.1.48
   dTTP + Uridine → dTDP + proton + UMP  (cytosol)
   Genes: BC73_RS11925 or (BC73_RS08200 or WP_000808390.1)

23. yUMP synthetase, EC 4.2.1.70
   alpha-D-Ribose 5-phosphate + uracil ⇌ Water + Pseudouridine 5-phosphate  (cytosol)
   Genes: (BC73_RS10240 and BC73_RS06200) or ((WP_000846342.1 or BC73_RS17275) and (WP_000079092.1 or BC73_RS07115) and BC73_RS00430 and BC73_RS10845 and BC73_RS14815 and BC73_RS16810)